Gut microbiome atlas model msp_0019: Inositol phosphate metabolism
Organism: Bacteroides faecis (metagenomic species pangenome msp_0019)
7 reactions.
The model file names no subsystems; reactions are grouped by the subsystem or pathway that their identifiers have in BiGG, VMH, KEGG or MetaCyc, so a group may be only a fragment of its pathway.

- H2O + Inositol 4-phosphate => Phosphate + H+ + L-Inositol in the cytosol. myo-Inositol 4-phosphate phosphahydrolase (EC 3.1.3.25), no gene assigned.
- Glycerone-phosphate + 3-Oxopropanoate => DKHP in the cytosol. 5-Dehydro-2-deoxy-D-glyconate-6-phosphate (EC 4.1.2.29, 4.1.2.13), no gene assigned.
- 2-Inosose => H2O + DKDI in the cytosol. 2,4,6/3,5-Pentahydroxycyclohexanone hydro-lyase (EC 4.2.1.44), no gene assigned.
- ATP + 5-Dehydro-2-deoxy-D-gluconate => ADP + DKHP in the cytosol. ATP:5-dehydro-2-deoxy-D-gluconate 6-phosphotransferase (EC 2.7.1.92), no gene assigned.
- H2O + 1-Phosphatidyl-myo-inositol => Inositol 1-phosphate + 1,2-Diacyl-sn-glycerol in the cytosol. 1-Phosphatidyl-D-myo-inositol inositolphosphohydrolase (EC 3.1.4.3, 4.6.1.13), no gene assigned.
- H2O + Inositol 1-phosphate => Phosphate + H+ + L-Inositol in the cytosol. myo-Inositol 1-phosphate phosphahydrolase (EC 3.1.3.25), no gene assigned.
- ATP + 1-Phosphatidyl-myo-inositol => ADP + Phosphatidylinositol 4-phosphate in the cytosol. ATP:1-Phosphatidyl-1D-myo-inositol 4-phosphotransferase (EC 2.7.1.67), no gene assigned.